Primary bile acid biosynthesis in Lactiplantibacillus xiangfangensis
Subsystem of Lactobacillus xiangfangensis strain LMG 26013 (Tjmoutinho/Lactobacillus), a genome-scale metabolic model of Lactiplantibacillus xiangfangensis. It holds 6 reactions and 2 genes.
The model file names no subsystems; reactions are grouped by the subsystem or pathway that their identifiers have in BiGG, VMH, KEGG or MetaCyc, so a group may be only a fragment of its pathway.

1. chenodeoxycholoyltaurine amidohydrolase, EC 3.5.1.24, 3.5.1.74
   H2O + Taurochenodeoxycholate <=> Taurine + Chenodiol  (cytosol)
   Genes: 942150_._3_._peg_._783

2. Taurocholate amidohydrolase, EC 3.5.1.24
   H2O + Taurocholate <=> Taurine + Cholate  (cytosol)
   Genes: 942150_._3_._peg_._783

3. Glycocholate amidohydrolase, EC 3.5.1.24
   H2O + Glycocholate <=> Glycine + Cholate  (cytosol)
   Genes: 942150_._3_._peg_._783

4. Glycochenodeoxycholate amidohydrolase, EC 3.5.1.24
   H2O + Glycochenodeoxycholate <=> Glycine + Chenodiol  (cytosol)
   Genes: 942150_._3_._peg_._783

5. 3alpha,7alpha,12alpha-trihydroxy-5beta-cholanoyl-CoA:propanoyl-CoA C-acyltransferase, EC 2.3.1.176
   Propionyl-CoA + Choloyl-CoA <=> CoA + 3alpha,7alpha,12alpha-Trihydroxy-5beta-24-oxocholestanoyl-CoA  (cytosol)
   Genes: 942150_._3_._peg_._2912

6. Propanoyl-CoA:acetyl-CoA C-acyltransferase, EC 2.3.1.176
   Propionyl-CoA + Chenodeoxycholoyl-CoA <=> CoA + 3alpha,7alpha-Dihydroxy-5beta-24-oxocholestanoyl-CoA  (cytosol)
   Genes: 942150_._3_._peg_._2912

Genes: 942150_._3_._peg_._783, 942150_._3_._peg_._2912